# Fatty acid degradation - Staphylococcus schleiferi 1360-13
KEGG pathway ssch00071
Organism: Staphylococcus schleiferi 1360-13 (Prokaryotes > Bacteria > Bacilli > Staphylococcus)
The steps and any description are KEGG's general ones. This genome's genes are matched to them by orthology.
Class: Metabolism > Lipid metabolism

[Reactions]
- (S)-3-Hydroxyhexadecanoyl-CoA <=> 3-Oxopalmitoyl-CoA. (S)-3-Hydroxyhexadecanoyl-CoA + NAD+ <=> 3-Oxopalmitoyl-CoA + NADH + H+ (R04737, EC 1.1.1.35). Catalysed by 3-hydroxyacyl-CoA dehydrogenase: LH95_01235.
- 3-Oxopalmitoyl-CoA <=> Tetradecanoyl-CoA + Acetyl-CoA. Tetradecanoyl-CoA + Acetyl-CoA <=> CoA + 3-Oxopalmitoyl-CoA (R03991, EC 2.3.1.16). Catalysed by acetyl-CoA acyltransferase: LH95_01230.
- (S)-3-Hydroxytetradecanoyl-CoA <=> 3-Oxotetradecanoyl-CoA. (S)-3-Hydroxytetradecanoyl-CoA + NAD+ <=> 3-Oxotetradecanoyl-CoA + NADH (R04739, EC 1.1.1.35). Catalysed by 3-hydroxyacyl-CoA dehydrogenase: LH95_01235.
- 3-Oxotetradecanoyl-CoA <=> Lauroyl-CoA + Acetyl-CoA. Lauroyl-CoA + Acetyl-CoA <=> CoA + 3-Oxotetradecanoyl-CoA (R03858, EC 2.3.1.16). Catalysed by acetyl-CoA acyltransferase: LH95_01230.
- (S)-3-Hydroxydodecanoyl-CoA <=> 3-Oxododecanoyl-CoA. (S)-3-Hydroxydodecanoyl-CoA + NAD+ <=> 3-Oxododecanoyl-CoA + NADH + H+ (R04741, EC 1.1.1.35). Catalysed by 3-hydroxyacyl-CoA dehydrogenase: LH95_01235.
- 3-Oxododecanoyl-CoA <=> Decanoyl-CoA + Acetyl-CoA. Decanoyl-CoA + Acetyl-CoA <=> CoA + 3-Oxododecanoyl-CoA (R04742, EC 2.3.1.16). Catalysed by acetyl-CoA acyltransferase: LH95_01230.
- (S)-Hydroxydecanoyl-CoA <=> 3-Oxodecanoyl-CoA. (S)-Hydroxydecanoyl-CoA + NAD+ <=> 3-Oxodecanoyl-CoA + NADH + H+ (R04743, EC 1.1.1.35). Catalysed by 3-hydroxyacyl-CoA dehydrogenase: LH95_01235.
- 3-Oxodecanoyl-CoA <=> Octanoyl-CoA + Acetyl-CoA. Octanoyl-CoA + Acetyl-CoA <=> CoA + 3-Oxodecanoyl-CoA (R03778, EC 2.3.1.16). Catalysed by acetyl-CoA acyltransferase: LH95_01230.
- (S)-3-Hydroxyoctanoyl-CoA <=> 3-Oxooctanoyl-CoA. (S)-3-Hydroxyoctanoyl-CoA + NAD+ <=> 3-Oxooctanoyl-CoA + NADH + H+ (R04745, EC 1.1.1.35). Catalysed by 3-hydroxyacyl-CoA dehydrogenase: LH95_01235.
- 3-Oxooctanoyl-CoA <=> Hexanoyl-CoA + Acetyl-CoA. Hexanoyl-CoA + Acetyl-CoA <=> CoA + 3-Oxooctanoyl-CoA (R04747, EC 2.3.1.16). Catalysed by acetyl-CoA acyltransferase: LH95_01230.
- (S)-Hydroxyhexanoyl-CoA <=> 3-Oxohexanoyl-CoA. (S)-Hydroxyhexanoyl-CoA + NAD+ <=> 3-Oxohexanoyl-CoA + NADH + H+ (R04748, EC 1.1.1.35). Catalysed by 3-hydroxyacyl-CoA dehydrogenase: LH95_01235.
- 3-Oxohexanoyl-CoA <=> Butanoyl-CoA + Acetyl-CoA. Acetyl-CoA + Butanoyl-CoA <=> CoA + 3-Oxohexanoyl-CoA (R01177, EC 2.3.1.16, 2.3.1.9). Catalysed by acetyl-CoA C-acetyltransferase: LH95_10370; acetyl-CoA acyltransferase: LH95_01230.
- (S)-3-Hydroxybutanoyl-CoA <=> Acetoacetyl-CoA. (S)-3-Hydroxybutanoyl-CoA + NAD+ <=> Acetoacetyl-CoA + NADH + H+ (R01975, EC 1.1.1.35). Catalysed by 3-hydroxyacyl-CoA dehydrogenase: LH95_01235.
- Acetoacetyl-CoA <=> Acetyl-CoA. 2 Acetyl-CoA <=> CoA + Acetoacetyl-CoA (R00238, EC 2.3.1.16, 2.3.1.9). Catalysed by acetyl-CoA C-acetyltransferase: LH95_10370; acetyl-CoA acyltransferase: LH95_01230.
- Hexadecanoic acid <=> Palmitoyl-CoA. ATP + Hexadecanoic acid + CoA <=> AMP + Palmitoyl-CoA + Diphosphate (R01280, EC 6.2.1.3). Catalysed by long-chain-fatty-acid---CoA ligase: LH95_01245, LH95_10375.
- Glutaryl-CoA => Crotonoyl-CoA. Glutaryl-CoA + FAD <=> FADH2 + Crotonoyl-CoA + CO2 (R02487, EC 1.3.8.6). Catalysed by glutaryl-CoA dehydrogenase: LH95_01240.
- Primary alcohol <=> Aldehyde. Primary alcohol + NAD+ <=> Aldehyde + NADH + H+ (R00623, EC 1.1.1.1). Catalysed by acetaldehyde dehydrogenase / alcohol dehydrogenase: LH95_00825.
- Aldehyde <=> Fatty acid. Aldehyde + NAD+ + H2O <=> Fatty acid + NADH + H+ (R00631, EC 1.2.1.3). Catalysed by aldehyde dehydrogenase (NAD+): LH95_02170, LH95_03500.

[Modules complete in this genome]
- beta-Oxidation, acyl-CoA synthesis (M00086)
